Transport, Outer Membrane Porin in Escherichia coli str. K-12 substr. MG1655 (part 14 of 16)
Subsystem of iML1515_TRBA (SchubertP/DeleteriousGenes), a genome-scale metabolic model of Escherichia coli str. K-12 substr. MG1655. It holds 2073 reactions and 6 genes.
The model file names no subsystems; reactions are grouped by the subsystem or pathway that their identifiers have in BiGG, VMH, KEGG or MetaCyc, so a group may be only a fragment of its pathway.

reaction | equation | compartment | EC | gene rule | PMID
THMtex_iso3_REV: Thiamine transport via diffusion (extracellular to periplasm) (rev) (iso3) | Thiamin [periplasm] → Thiamin [extracellular space] + flux reverse coupling for R_THMtex [cytosol] + rev efficiency THMtex_iso3_enzyme [cytosol] | several | - | ompN [b1377] | -
THMtex_iso4: Thiamine transport via diffusion (extracellular to periplasm) (iso4) | Thiamin [extracellular space] → Thiamin [periplasm] + flux forward coupling for R_THMtex [cytosol] + fwd efficiency THMtex_iso4_enzyme [cytosol] | several | - | ompC [b2215] | -
THMtex_iso4_REV: Thiamine transport via diffusion (extracellular to periplasm) (rev) (iso4) | Thiamin [periplasm] → Thiamin [extracellular space] + flux reverse coupling for R_THMtex [cytosol] + rev efficiency THMtex_iso4_enzyme [cytosol] | several | - | ompC [b2215] | -
XYLUtex_iso1: L-xylulose transport via diffusion (extracellular to periplasm) (iso1) | L-Xylulose [extracellular space] → L-Xylulose [periplasm] + flux forward coupling for R_XYLUtex [cytosol] + fwd efficiency XYLUtex_iso1_enzyme [cytosol] | several | - | phoE [b0241] | -
XYLUtex_iso1_REV: L-xylulose transport via diffusion (extracellular to periplasm) (rev) (iso1) | L-Xylulose [periplasm] → L-Xylulose [extracellular space] + flux reverse coupling for R_XYLUtex [cytosol] + rev efficiency XYLUtex_iso1_enzyme [cytosol] | several | - | phoE [b0241] | -
XYLUtex_iso2: L-xylulose transport via diffusion (extracellular to periplasm) (iso2) | L-Xylulose [extracellular space] → L-Xylulose [periplasm] + flux forward coupling for R_XYLUtex [cytosol] + fwd efficiency XYLUtex_iso2_enzyme [cytosol] | several | - | ompF [b0929] | -
XYLUtex_iso2_REV: L-xylulose transport via diffusion (extracellular to periplasm) (rev) (iso2) | L-Xylulose [periplasm] → L-Xylulose [extracellular space] + flux reverse coupling for R_XYLUtex [cytosol] + rev efficiency XYLUtex_iso2_enzyme [cytosol] | several | - | ompF [b0929] | -
XYLUtex_iso3: L-xylulose transport via diffusion (extracellular to periplasm) (iso3) | L-Xylulose [extracellular space] → L-Xylulose [periplasm] + flux forward coupling for R_XYLUtex [cytosol] + fwd efficiency XYLUtex_iso3_enzyme [cytosol] | several | - | ompN [b1377] | -
XYLUtex_iso3_REV: L-xylulose transport via diffusion (extracellular to periplasm) (rev) (iso3) | L-Xylulose [periplasm] → L-Xylulose [extracellular space] + flux reverse coupling for R_XYLUtex [cytosol] + rev efficiency XYLUtex_iso3_enzyme [cytosol] | several | - | ompN [b1377] | -
XYLUtex_iso4: L-xylulose transport via diffusion (extracellular to periplasm) (iso4) | L-Xylulose [extracellular space] → L-Xylulose [periplasm] + flux forward coupling for R_XYLUtex [cytosol] + fwd efficiency XYLUtex_iso4_enzyme [cytosol] | several | - | ompC [b2215] | -
XYLUtex_iso4_REV: L-xylulose transport via diffusion (extracellular to periplasm) (rev) (iso4) | L-Xylulose [periplasm] → L-Xylulose [extracellular space] + flux reverse coupling for R_XYLUtex [cytosol] + rev efficiency XYLUtex_iso4_enzyme [cytosol] | several | - | ompC [b2215] | -
ALLtex_iso1: Allose transport via diffusion (extracellular to periplasm) (iso1) | D-Allose [extracellular space] → D-Allose [periplasm] + flux forward coupling for R_ALLtex [cytosol] + fwd efficiency ALLtex_iso1_enzyme [cytosol] | several | - | phoE [b0241] | -
ALLtex_iso1_REV: Allose transport via diffusion (extracellular to periplasm) (rev) (iso1) | D-Allose [periplasm] → D-Allose [extracellular space] + flux reverse coupling for R_ALLtex [cytosol] + rev efficiency ALLtex_iso1_enzyme [cytosol] | several | - | phoE [b0241] | -
ALLtex_iso2: Allose transport via diffusion (extracellular to periplasm) (iso2) | D-Allose [extracellular space] → D-Allose [periplasm] + flux forward coupling for R_ALLtex [cytosol] + fwd efficiency ALLtex_iso2_enzyme [cytosol] | several | - | ompF [b0929] | -
ALLtex_iso2_REV: Allose transport via diffusion (extracellular to periplasm) (rev) (iso2) | D-Allose [periplasm] → D-Allose [extracellular space] + flux reverse coupling for R_ALLtex [cytosol] + rev efficiency ALLtex_iso2_enzyme [cytosol] | several | - | ompF [b0929] | -
ALLtex_iso3: Allose transport via diffusion (extracellular to periplasm) (iso3) | D-Allose [extracellular space] → D-Allose [periplasm] + flux forward coupling for R_ALLtex [cytosol] + fwd efficiency ALLtex_iso3_enzyme [cytosol] | several | - | ompN [b1377] | -
ALLtex_iso3_REV: Allose transport via diffusion (extracellular to periplasm) (rev) (iso3) | D-Allose [periplasm] → D-Allose [extracellular space] + flux reverse coupling for R_ALLtex [cytosol] + rev efficiency ALLtex_iso3_enzyme [cytosol] | several | - | ompN [b1377] | -
ALLtex_iso4: Allose transport via diffusion (extracellular to periplasm) (iso4) | D-Allose [extracellular space] → D-Allose [periplasm] + flux forward coupling for R_ALLtex [cytosol] + fwd efficiency ALLtex_iso4_enzyme [cytosol] | several | - | ompC [b2215] | -
ALLtex_iso4_REV: Allose transport via diffusion (extracellular to periplasm) (rev) (iso4) | D-Allose [periplasm] → D-Allose [extracellular space] + flux reverse coupling for R_ALLtex [cytosol] + rev efficiency ALLtex_iso4_enzyme [cytosol] | several | - | ompC [b2215] | -
34dhpactex_iso1: Dihydroxyphenylacetaldehyde transport via diffusion (extracellular to periplasm) (iso1) | 3,4-Dihydroxyphenylacetaldehyde [extracellular space] → 3,4-Dihydroxyphenylacetaldehyde [periplasm] + flux forward coupling for R_34dhpactex [cytosol] + fwd efficiency 34dhpactex_iso1_enzyme [cytosol] | several | - | phoE [b0241] | -
34dhpactex_iso1_REV: Dihydroxyphenylacetaldehyde transport via diffusion (extracellular to periplasm) (rev) (iso1) | 3,4-Dihydroxyphenylacetaldehyde [periplasm] → 3,4-Dihydroxyphenylacetaldehyde [extracellular space] + flux reverse coupling for R_34dhpactex [cytosol] + rev efficiency 34dhpactex_iso1_enzyme [cytosol] | several | - | phoE [b0241] | -
34dhpactex_iso2: Dihydroxyphenylacetaldehyde transport via diffusion (extracellular to periplasm) (iso2) | 3,4-Dihydroxyphenylacetaldehyde [extracellular space] → 3,4-Dihydroxyphenylacetaldehyde [periplasm] + flux forward coupling for R_34dhpactex [cytosol] + fwd efficiency 34dhpactex_iso2_enzyme [cytosol] | several | - | ompF [b0929] | -
34dhpactex_iso2_REV: Dihydroxyphenylacetaldehyde transport via diffusion (extracellular to periplasm) (rev) (iso2) | 3,4-Dihydroxyphenylacetaldehyde [periplasm] → 3,4-Dihydroxyphenylacetaldehyde [extracellular space] + flux reverse coupling for R_34dhpactex [cytosol] + rev efficiency 34dhpactex_iso2_enzyme [cytosol] | several | - | ompF [b0929] | -
34dhpactex_iso3: Dihydroxyphenylacetaldehyde transport via diffusion (extracellular to periplasm) (iso3) | 3,4-Dihydroxyphenylacetaldehyde [extracellular space] → 3,4-Dihydroxyphenylacetaldehyde [periplasm] + flux forward coupling for R_34dhpactex [cytosol] + fwd efficiency 34dhpactex_iso3_enzyme [cytosol] | several | - | ompN [b1377] | -
34dhpactex_iso3_REV: Dihydroxyphenylacetaldehyde transport via diffusion (extracellular to periplasm) (rev) (iso3) | 3,4-Dihydroxyphenylacetaldehyde [periplasm] → 3,4-Dihydroxyphenylacetaldehyde [extracellular space] + flux reverse coupling for R_34dhpactex [cytosol] + rev efficiency 34dhpactex_iso3_enzyme [cytosol] | several | - | ompN [b1377] | -
34dhpactex_iso4: Dihydroxyphenylacetaldehyde transport via diffusion (extracellular to periplasm) (iso4) | 3,4-Dihydroxyphenylacetaldehyde [extracellular space] → 3,4-Dihydroxyphenylacetaldehyde [periplasm] + flux forward coupling for R_34dhpactex [cytosol] + fwd efficiency 34dhpactex_iso4_enzyme [cytosol] | several | - | ompC [b2215] | -
34dhpactex_iso4_REV: Dihydroxyphenylacetaldehyde transport via diffusion (extracellular to periplasm) (rev) (iso4) | 3,4-Dihydroxyphenylacetaldehyde [periplasm] → 3,4-Dihydroxyphenylacetaldehyde [extracellular space] + flux reverse coupling for R_34dhpactex [cytosol] + rev efficiency 34dhpactex_iso4_enzyme [cytosol] | several | - | ompC [b2215] | -
PROtex_iso1: L-proline transport via diffusion (extracellular to periplasm) (iso1) | L-Proline [extracellular space] → L-Proline [periplasm] + flux forward coupling for R_PROtex [cytosol] + fwd efficiency PROtex_iso1_enzyme [cytosol] | several | - | phoE [b0241] | -
PROtex_iso1_REV: L-proline transport via diffusion (extracellular to periplasm) (rev) (iso1) | L-Proline [periplasm] → L-Proline [extracellular space] + flux reverse coupling for R_PROtex [cytosol] + rev efficiency PROtex_iso1_enzyme [cytosol] | several | - | phoE [b0241] | -
PROtex_iso2: L-proline transport via diffusion (extracellular to periplasm) (iso2) | L-Proline [extracellular space] → L-Proline [periplasm] + flux forward coupling for R_PROtex [cytosol] + fwd efficiency PROtex_iso2_enzyme [cytosol] | several | - | ompF [b0929] | -
PROtex_iso2_REV: L-proline transport via diffusion (extracellular to periplasm) (rev) (iso2) | L-Proline [periplasm] → L-Proline [extracellular space] + flux reverse coupling for R_PROtex [cytosol] + rev efficiency PROtex_iso2_enzyme [cytosol] | several | - | ompF [b0929] | -
PROtex_iso3: L-proline transport via diffusion (extracellular to periplasm) (iso3) | L-Proline [extracellular space] → L-Proline [periplasm] + flux forward coupling for R_PROtex [cytosol] + fwd efficiency PROtex_iso3_enzyme [cytosol] | several | - | ompN [b1377] | -
PROtex_iso3_REV: L-proline transport via diffusion (extracellular to periplasm) (rev) (iso3) | L-Proline [periplasm] → L-Proline [extracellular space] + flux reverse coupling for R_PROtex [cytosol] + rev efficiency PROtex_iso3_enzyme [cytosol] | several | - | ompN [b1377] | -
PROtex_iso4: L-proline transport via diffusion (extracellular to periplasm) (iso4) | L-Proline [extracellular space] → L-Proline [periplasm] + flux forward coupling for R_PROtex [cytosol] + fwd efficiency PROtex_iso4_enzyme [cytosol] | several | - | ompC [b2215] | -
PROtex_iso4_REV: L-proline transport via diffusion (extracellular to periplasm) (rev) (iso4) | L-Proline [periplasm] → L-Proline [extracellular space] + flux reverse coupling for R_PROtex [cytosol] + rev efficiency PROtex_iso4_enzyme [cytosol] | several | - | ompC [b2215] | -
23DAPPAtex_iso1: 2,3-diaminopropionate transport via diffusion (iso1) | 2,3-diaminopropionate [extracellular space] → 2,3-diaminopropionate [periplasm] + flux forward coupling for R_23DAPPAtex [cytosol] + fwd efficiency 23DAPPAtex_iso1_enzyme [cytosol] | several | - | phoE [b0241] | -
23DAPPAtex_iso1_REV: 2,3-diaminopropionate transport via diffusion (rev) (iso1) | 2,3-diaminopropionate [periplasm] → 2,3-diaminopropionate [extracellular space] + flux reverse coupling for R_23DAPPAtex [cytosol] + rev efficiency 23DAPPAtex_iso1_enzyme [cytosol] | several | - | phoE [b0241] | -
23DAPPAtex_iso2: 2,3-diaminopropionate transport via diffusion (iso2) | 2,3-diaminopropionate [extracellular space] → 2,3-diaminopropionate [periplasm] + flux forward coupling for R_23DAPPAtex [cytosol] + fwd efficiency 23DAPPAtex_iso2_enzyme [cytosol] | several | - | ompF [b0929] | -
23DAPPAtex_iso2_REV: 2,3-diaminopropionate transport via diffusion (rev) (iso2) | 2,3-diaminopropionate [periplasm] → 2,3-diaminopropionate [extracellular space] + flux reverse coupling for R_23DAPPAtex [cytosol] + rev efficiency 23DAPPAtex_iso2_enzyme [cytosol] | several | - | ompF [b0929] | -
23DAPPAtex_iso3: 2,3-diaminopropionate transport via diffusion (iso3) | 2,3-diaminopropionate [extracellular space] → 2,3-diaminopropionate [periplasm] + flux forward coupling for R_23DAPPAtex [cytosol] + fwd efficiency 23DAPPAtex_iso3_enzyme [cytosol] | several | - | ompN [b1377] | -
23DAPPAtex_iso3_REV: 2,3-diaminopropionate transport via diffusion (rev) (iso3) | 2,3-diaminopropionate [periplasm] → 2,3-diaminopropionate [extracellular space] + flux reverse coupling for R_23DAPPAtex [cytosol] + rev efficiency 23DAPPAtex_iso3_enzyme [cytosol] | several | - | ompN [b1377] | -
23DAPPAtex_iso4: 2,3-diaminopropionate transport via diffusion (iso4) | 2,3-diaminopropionate [extracellular space] → 2,3-diaminopropionate [periplasm] + flux forward coupling for R_23DAPPAtex [cytosol] + fwd efficiency 23DAPPAtex_iso4_enzyme [cytosol] | several | - | ompC [b2215] | -
23DAPPAtex_iso4_REV: 2,3-diaminopropionate transport via diffusion (rev) (iso4) | 2,3-diaminopropionate [periplasm] → 2,3-diaminopropionate [extracellular space] + flux reverse coupling for R_23DAPPAtex [cytosol] + rev efficiency 23DAPPAtex_iso4_enzyme [cytosol] | several | - | ompC [b2215] | -
GSNtex_iso1: Guanosine transport via diffusion (extracellular to periplasm) (iso1) | Guanosine [extracellular space] → Guanosine [periplasm] + flux forward coupling for R_GSNtex [cytosol] + fwd efficiency GSNtex_iso1_enzyme [cytosol] | several | - | phoE [b0241] | -
GSNtex_iso1_REV: Guanosine transport via diffusion (extracellular to periplasm) (rev) (iso1) | Guanosine [periplasm] → Guanosine [extracellular space] + flux reverse coupling for R_GSNtex [cytosol] + rev efficiency GSNtex_iso1_enzyme [cytosol] | several | - | phoE [b0241] | -
GSNtex_iso2: Guanosine transport via diffusion (extracellular to periplasm) (iso2) | Guanosine [extracellular space] → Guanosine [periplasm] + flux forward coupling for R_GSNtex [cytosol] + fwd efficiency GSNtex_iso2_enzyme [cytosol] | several | - | ompF [b0929] | -
GSNtex_iso2_REV: Guanosine transport via diffusion (extracellular to periplasm) (rev) (iso2) | Guanosine [periplasm] → Guanosine [extracellular space] + flux reverse coupling for R_GSNtex [cytosol] + rev efficiency GSNtex_iso2_enzyme [cytosol] | several | - | ompF [b0929] | -
GSNtex_iso3: Guanosine transport via diffusion (extracellular to periplasm) (iso3) | Guanosine [extracellular space] → Guanosine [periplasm] + flux forward coupling for R_GSNtex [cytosol] + fwd efficiency GSNtex_iso3_enzyme [cytosol] | several | - | ompN [b1377] | -
GSNtex_iso3_REV: Guanosine transport via diffusion (extracellular to periplasm) (rev) (iso3) | Guanosine [periplasm] → Guanosine [extracellular space] + flux reverse coupling for R_GSNtex [cytosol] + rev efficiency GSNtex_iso3_enzyme [cytosol] | several | - | ompN [b1377] | -
GSNtex_iso4: Guanosine transport via diffusion (extracellular to periplasm) (iso4) | Guanosine [extracellular space] → Guanosine [periplasm] + flux forward coupling for R_GSNtex [cytosol] + fwd efficiency GSNtex_iso4_enzyme [cytosol] | several | - | ompC [b2215] | -
GSNtex_iso4_REV: Guanosine transport via diffusion (extracellular to periplasm) (rev) (iso4) | Guanosine [periplasm] → Guanosine [extracellular space] + flux reverse coupling for R_GSNtex [cytosol] + rev efficiency GSNtex_iso4_enzyme [cytosol] | several | - | ompC [b2215] | -
SBTtex_iso1: D-sorbitol transport via diffusion (extracellular to periplasm) (iso1) | D-Sorbitol [extracellular space] → D-Sorbitol [periplasm] + flux forward coupling for R_SBTtex [cytosol] + fwd efficiency SBTtex_iso1_enzyme [cytosol] | several | - | phoE [b0241] | -
SBTtex_iso1_REV: D-sorbitol transport via diffusion (extracellular to periplasm) (rev) (iso1) | D-Sorbitol [periplasm] → D-Sorbitol [extracellular space] + flux reverse coupling for R_SBTtex [cytosol] + rev efficiency SBTtex_iso1_enzyme [cytosol] | several | - | phoE [b0241] | -
SBTtex_iso2: D-sorbitol transport via diffusion (extracellular to periplasm) (iso2) | D-Sorbitol [extracellular space] → D-Sorbitol [periplasm] + flux forward coupling for R_SBTtex [cytosol] + fwd efficiency SBTtex_iso2_enzyme [cytosol] | several | - | ompF [b0929] | -
SBTtex_iso2_REV: D-sorbitol transport via diffusion (extracellular to periplasm) (rev) (iso2) | D-Sorbitol [periplasm] → D-Sorbitol [extracellular space] + flux reverse coupling for R_SBTtex [cytosol] + rev efficiency SBTtex_iso2_enzyme [cytosol] | several | - | ompF [b0929] | -
SBTtex_iso3: D-sorbitol transport via diffusion (extracellular to periplasm) (iso3) | D-Sorbitol [extracellular space] → D-Sorbitol [periplasm] + flux forward coupling for R_SBTtex [cytosol] + fwd efficiency SBTtex_iso3_enzyme [cytosol] | several | - | ompN [b1377] | -
SBTtex_iso3_REV: D-sorbitol transport via diffusion (extracellular to periplasm) (rev) (iso3) | D-Sorbitol [periplasm] → D-Sorbitol [extracellular space] + flux reverse coupling for R_SBTtex [cytosol] + rev efficiency SBTtex_iso3_enzyme [cytosol] | several | - | ompN [b1377] | -
SBTtex_iso4: D-sorbitol transport via diffusion (extracellular to periplasm) (iso4) | D-Sorbitol [extracellular space] → D-Sorbitol [periplasm] + flux forward coupling for R_SBTtex [cytosol] + fwd efficiency SBTtex_iso4_enzyme [cytosol] | several | - | ompC [b2215] | -
SBTtex_iso4_REV: D-sorbitol transport via diffusion (extracellular to periplasm) (rev) (iso4) | D-Sorbitol [periplasm] → D-Sorbitol [extracellular space] + flux reverse coupling for R_SBTtex [cytosol] + rev efficiency SBTtex_iso4_enzyme [cytosol] | several | - | ompC [b2215] | -
FORtex_iso1: Formate transport via diffusion (extracellular to periplasm) (iso1) | Formate [extracellular space] → Formate [periplasm] + flux forward coupling for R_FORtex [cytosol] + fwd efficiency FORtex_iso1_enzyme [cytosol] | several | - | phoE [b0241] | -
FORtex_iso1_REV: Formate transport via diffusion (extracellular to periplasm) (rev) (iso1) | Formate [periplasm] → Formate [extracellular space] + flux reverse coupling for R_FORtex [cytosol] + rev efficiency FORtex_iso1_enzyme [cytosol] | several | - | phoE [b0241] | -
FORtex_iso2: Formate transport via diffusion (extracellular to periplasm) (iso2) | Formate [extracellular space] → Formate [periplasm] + flux forward coupling for R_FORtex [cytosol] + fwd efficiency FORtex_iso2_enzyme [cytosol] | several | - | ompF [b0929] | -
FORtex_iso2_REV: Formate transport via diffusion (extracellular to periplasm) (rev) (iso2) | Formate [periplasm] → Formate [extracellular space] + flux reverse coupling for R_FORtex [cytosol] + rev efficiency FORtex_iso2_enzyme [cytosol] | several | - | ompF [b0929] | -
FORtex_iso3: Formate transport via diffusion (extracellular to periplasm) (iso3) | Formate [extracellular space] → Formate [periplasm] + flux forward coupling for R_FORtex [cytosol] + fwd efficiency FORtex_iso3_enzyme [cytosol] | several | - | ompN [b1377] | -
FORtex_iso3_REV: Formate transport via diffusion (extracellular to periplasm) (rev) (iso3) | Formate [periplasm] → Formate [extracellular space] + flux reverse coupling for R_FORtex [cytosol] + rev efficiency FORtex_iso3_enzyme [cytosol] | several | - | ompN [b1377] | -
FORtex_iso4: Formate transport via diffusion (extracellular to periplasm) (iso4) | Formate [extracellular space] → Formate [periplasm] + flux forward coupling for R_FORtex [cytosol] + fwd efficiency FORtex_iso4_enzyme [cytosol] | several | - | ompC [b2215] | -
FORtex_iso4_REV: Formate transport via diffusion (extracellular to periplasm) (rev) (iso4) | Formate [periplasm] → Formate [extracellular space] + flux reverse coupling for R_FORtex [cytosol] + rev efficiency FORtex_iso4_enzyme [cytosol] | several | - | ompC [b2215] | -
GLCtex_copy2_iso1: Glucose transport via diffusion (extracellular to periplasm) (iso1) | D-Glucose [extracellular space] → D-Glucose [periplasm] + flux forward coupling for R_GLCtex_copy2 [cytosol] + fwd efficiency GLCtex_copy2_iso1_enzyme [cytosol] | several | - | phoE [b0241] | -
GLCtex_copy2_iso1_REV: Glucose transport via diffusion (extracellular to periplasm) (rev) (iso1) | D-Glucose [periplasm] → D-Glucose [extracellular space] + flux reverse coupling for R_GLCtex_copy2 [cytosol] + rev efficiency GLCtex_copy2_iso1_enzyme [cytosol] | several | - | phoE [b0241] | -
GLCtex_copy2_iso2: Glucose transport via diffusion (extracellular to periplasm) (iso2) | D-Glucose [extracellular space] → D-Glucose [periplasm] + flux forward coupling for R_GLCtex_copy2 [cytosol] + fwd efficiency GLCtex_copy2_iso2_enzyme [cytosol] | several | - | ompF [b0929] | -
GLCtex_copy2_iso2_REV: Glucose transport via diffusion (extracellular to periplasm) (rev) (iso2) | D-Glucose [periplasm] → D-Glucose [extracellular space] + flux reverse coupling for R_GLCtex_copy2 [cytosol] + rev efficiency GLCtex_copy2_iso2_enzyme [cytosol] | several | - | ompF [b0929] | -
GLCtex_copy2_iso3: Glucose transport via diffusion (extracellular to periplasm) (iso3) | D-Glucose [extracellular space] → D-Glucose [periplasm] + flux forward coupling for R_GLCtex_copy2 [cytosol] + fwd efficiency GLCtex_copy2_iso3_enzyme [cytosol] | several | - | ompN [b1377] | -
GLCtex_copy2_iso3_REV: Glucose transport via diffusion (extracellular to periplasm) (rev) (iso3) | D-Glucose [periplasm] → D-Glucose [extracellular space] + flux reverse coupling for R_GLCtex_copy2 [cytosol] + rev efficiency GLCtex_copy2_iso3_enzyme [cytosol] | several | - | ompN [b1377] | -
GLCtex_copy2_iso4: Glucose transport via diffusion (extracellular to periplasm) (iso4) | D-Glucose [extracellular space] → D-Glucose [periplasm] + flux forward coupling for R_GLCtex_copy2 [cytosol] + fwd efficiency GLCtex_copy2_iso4_enzyme [cytosol] | several | - | ompC [b2215] | -
GLCtex_copy2_iso4_REV: Glucose transport via diffusion (extracellular to periplasm) (rev) (iso4) | D-Glucose [periplasm] → D-Glucose [extracellular space] + flux reverse coupling for R_GLCtex_copy2 [cytosol] + rev efficiency GLCtex_copy2_iso4_enzyme [cytosol] | several | - | ompC [b2215] | -
AKGtex_iso1: Alpha-ketoglutarate transport via diffusion (extracellular to periplasm) (iso1) | 2-Oxoglutarate [extracellular space] → 2-Oxoglutarate [periplasm] + flux forward coupling for R_AKGtex [cytosol] + fwd efficiency AKGtex_iso1_enzyme [cytosol] | several | - | phoE [b0241] | -
AKGtex_iso1_REV: Alpha-ketoglutarate transport via diffusion (extracellular to periplasm) (rev) (iso1) | 2-Oxoglutarate [periplasm] → 2-Oxoglutarate [extracellular space] + flux reverse coupling for R_AKGtex [cytosol] + rev efficiency AKGtex_iso1_enzyme [cytosol] | several | - | phoE [b0241] | -
AKGtex_iso2: Alpha-ketoglutarate transport via diffusion (extracellular to periplasm) (iso2) | 2-Oxoglutarate [extracellular space] → 2-Oxoglutarate [periplasm] + flux forward coupling for R_AKGtex [cytosol] + fwd efficiency AKGtex_iso2_enzyme [cytosol] | several | - | ompF [b0929] | -
AKGtex_iso2_REV: Alpha-ketoglutarate transport via diffusion (extracellular to periplasm) (rev) (iso2) | 2-Oxoglutarate [periplasm] → 2-Oxoglutarate [extracellular space] + flux reverse coupling for R_AKGtex [cytosol] + rev efficiency AKGtex_iso2_enzyme [cytosol] | several | - | ompF [b0929] | -
AKGtex_iso3: Alpha-ketoglutarate transport via diffusion (extracellular to periplasm) (iso3) | 2-Oxoglutarate [extracellular space] → 2-Oxoglutarate [periplasm] + flux forward coupling for R_AKGtex [cytosol] + fwd efficiency AKGtex_iso3_enzyme [cytosol] | several | - | ompN [b1377] | -
AKGtex_iso3_REV: Alpha-ketoglutarate transport via diffusion (extracellular to periplasm) (rev) (iso3) | 2-Oxoglutarate [periplasm] → 2-Oxoglutarate [extracellular space] + flux reverse coupling for R_AKGtex [cytosol] + rev efficiency AKGtex_iso3_enzyme [cytosol] | several | - | ompN [b1377] | -
AKGtex_iso4: Alpha-ketoglutarate transport via diffusion (extracellular to periplasm) (iso4) | 2-Oxoglutarate [extracellular space] → 2-Oxoglutarate [periplasm] + flux forward coupling for R_AKGtex [cytosol] + fwd efficiency AKGtex_iso4_enzyme [cytosol] | several | - | ompC [b2215] | -
AKGtex_iso4_REV: Alpha-ketoglutarate transport via diffusion (extracellular to periplasm) (rev) (iso4) | 2-Oxoglutarate [periplasm] → 2-Oxoglutarate [extracellular space] + flux reverse coupling for R_AKGtex [cytosol] + rev efficiency AKGtex_iso4_enzyme [cytosol] | several | - | ompC [b2215] | -
ALLTNtex_iso1: Allantoin transport via diffusion (extracellular to periplasm) (iso1) | Allantoin [extracellular space] → Allantoin [periplasm] + flux forward coupling for R_ALLTNtex [cytosol] + fwd efficiency ALLTNtex_iso1_enzyme [cytosol] | several | - | phoE [b0241] | -
ALLTNtex_iso1_REV: Allantoin transport via diffusion (extracellular to periplasm) (rev) (iso1) | Allantoin [periplasm] → Allantoin [extracellular space] + flux reverse coupling for R_ALLTNtex [cytosol] + rev efficiency ALLTNtex_iso1_enzyme [cytosol] | several | - | phoE [b0241] | -
ALLTNtex_iso2: Allantoin transport via diffusion (extracellular to periplasm) (iso2) | Allantoin [extracellular space] → Allantoin [periplasm] + flux forward coupling for R_ALLTNtex [cytosol] + fwd efficiency ALLTNtex_iso2_enzyme [cytosol] | several | - | ompF [b0929] | -
ALLTNtex_iso2_REV: Allantoin transport via diffusion (extracellular to periplasm) (rev) (iso2) | Allantoin [periplasm] → Allantoin [extracellular space] + flux reverse coupling for R_ALLTNtex [cytosol] + rev efficiency ALLTNtex_iso2_enzyme [cytosol] | several | - | ompF [b0929] | -
ALLTNtex_iso3: Allantoin transport via diffusion (extracellular to periplasm) (iso3) | Allantoin [extracellular space] → Allantoin [periplasm] + flux forward coupling for R_ALLTNtex [cytosol] + fwd efficiency ALLTNtex_iso3_enzyme [cytosol] | several | - | ompN [b1377] | -
ALLTNtex_iso3_REV: Allantoin transport via diffusion (extracellular to periplasm) (rev) (iso3) | Allantoin [periplasm] → Allantoin [extracellular space] + flux reverse coupling for R_ALLTNtex [cytosol] + rev efficiency ALLTNtex_iso3_enzyme [cytosol] | several | - | ompN [b1377] | -
ALLTNtex_iso4: Allantoin transport via diffusion (extracellular to periplasm) (iso4) | Allantoin [extracellular space] → Allantoin [periplasm] + flux forward coupling for R_ALLTNtex [cytosol] + fwd efficiency ALLTNtex_iso4_enzyme [cytosol] | several | - | ompC [b2215] | -
ALLTNtex_iso4_REV: Allantoin transport via diffusion (extracellular to periplasm) (rev) (iso4) | Allantoin [periplasm] → Allantoin [extracellular space] + flux reverse coupling for R_ALLTNtex [cytosol] + rev efficiency ALLTNtex_iso4_enzyme [cytosol] | several | - | ompC [b2215] | -
ASNtex_iso1: L-asparagine transport via diffusion (extracellular to periplasm) (iso1) | L-Asparagine [extracellular space] → L-Asparagine [periplasm] + flux forward coupling for R_ASNtex [cytosol] + fwd efficiency ASNtex_iso1_enzyme [cytosol] | several | - | phoE [b0241] | -
ASNtex_iso1_REV: L-asparagine transport via diffusion (extracellular to periplasm) (rev) (iso1) | L-Asparagine [periplasm] → L-Asparagine [extracellular space] + flux reverse coupling for R_ASNtex [cytosol] + rev efficiency ASNtex_iso1_enzyme [cytosol] | several | - | phoE [b0241] | -
ASNtex_iso2: L-asparagine transport via diffusion (extracellular to periplasm) (iso2) | L-Asparagine [extracellular space] → L-Asparagine [periplasm] + flux forward coupling for R_ASNtex [cytosol] + fwd efficiency ASNtex_iso2_enzyme [cytosol] | several | - | ompF [b0929] | -
ASNtex_iso2_REV: L-asparagine transport via diffusion (extracellular to periplasm) (rev) (iso2) | L-Asparagine [periplasm] → L-Asparagine [extracellular space] + flux reverse coupling for R_ASNtex [cytosol] + rev efficiency ASNtex_iso2_enzyme [cytosol] | several | - | ompF [b0929] | -
ASNtex_iso3: L-asparagine transport via diffusion (extracellular to periplasm) (iso3) | L-Asparagine [extracellular space] → L-Asparagine [periplasm] + flux forward coupling for R_ASNtex [cytosol] + fwd efficiency ASNtex_iso3_enzyme [cytosol] | several | - | ompN [b1377] | -
ASNtex_iso3_REV: L-asparagine transport via diffusion (extracellular to periplasm) (rev) (iso3) | L-Asparagine [periplasm] → L-Asparagine [extracellular space] + flux reverse coupling for R_ASNtex [cytosol] + rev efficiency ASNtex_iso3_enzyme [cytosol] | several | - | ompN [b1377] | -
ASNtex_iso4: L-asparagine transport via diffusion (extracellular to periplasm) (iso4) | L-Asparagine [extracellular space] → L-Asparagine [periplasm] + flux forward coupling for R_ASNtex [cytosol] + fwd efficiency ASNtex_iso4_enzyme [cytosol] | several | - | ompC [b2215] | -
ASNtex_iso4_REV: L-asparagine transport via diffusion (extracellular to periplasm) (rev) (iso4) | L-Asparagine [periplasm] → L-Asparagine [extracellular space] + flux reverse coupling for R_ASNtex [cytosol] + rev efficiency ASNtex_iso4_enzyme [cytosol] | several | - | ompC [b2215] | -
PPALtex_iso1: Propanal transport via diffusion (extracellular to periplasm) (iso1) | Propanal [extracellular space] → Propanal [periplasm] + flux forward coupling for R_PPALtex [cytosol] + fwd efficiency PPALtex_iso1_enzyme [cytosol] | several | - | phoE [b0241] | -
PPALtex_iso1_REV: Propanal transport via diffusion (extracellular to periplasm) (rev) (iso1) | Propanal [periplasm] → Propanal [extracellular space] + flux reverse coupling for R_PPALtex [cytosol] + rev efficiency PPALtex_iso1_enzyme [cytosol] | several | - | phoE [b0241] | -
PPALtex_iso2: Propanal transport via diffusion (extracellular to periplasm) (iso2) | Propanal [extracellular space] → Propanal [periplasm] + flux forward coupling for R_PPALtex [cytosol] + fwd efficiency PPALtex_iso2_enzyme [cytosol] | several | - | ompF [b0929] | -
PPALtex_iso2_REV: Propanal transport via diffusion (extracellular to periplasm) (rev) (iso2) | Propanal [periplasm] → Propanal [extracellular space] + flux reverse coupling for R_PPALtex [cytosol] + rev efficiency PPALtex_iso2_enzyme [cytosol] | several | - | ompF [b0929] | -
PPALtex_iso3: Propanal transport via diffusion (extracellular to periplasm) (iso3) | Propanal [extracellular space] → Propanal [periplasm] + flux forward coupling for R_PPALtex [cytosol] + fwd efficiency PPALtex_iso3_enzyme [cytosol] | several | - | ompN [b1377] | -
PPALtex_iso3_REV: Propanal transport via diffusion (extracellular to periplasm) (rev) (iso3) | Propanal [periplasm] → Propanal [extracellular space] + flux reverse coupling for R_PPALtex [cytosol] + rev efficiency PPALtex_iso3_enzyme [cytosol] | several | - | ompN [b1377] | -
PPALtex_iso4: Propanal transport via diffusion (extracellular to periplasm) (iso4) | Propanal [extracellular space] → Propanal [periplasm] + flux forward coupling for R_PPALtex [cytosol] + fwd efficiency PPALtex_iso4_enzyme [cytosol] | several | - | ompC [b2215] | -
PPALtex_iso4_REV: Propanal transport via diffusion (extracellular to periplasm) (rev) (iso4) | Propanal [periplasm] → Propanal [extracellular space] + flux reverse coupling for R_PPALtex [cytosol] + rev efficiency PPALtex_iso4_enzyme [cytosol] | several | - | ompC [b2215] | -
12PPDRtex_iso1: (R)-Propane-1,2-diol transport via diffusion (extracellular to periplasm) (iso1) | (R)-Propane-1,2-diol [extracellular space] → (R)-Propane-1,2-diol [periplasm] + flux forward coupling for R_12PPDRtex [cytosol] + fwd efficiency 12PPDRtex_iso1_enzyme [cytosol] | several | - | phoE [b0241] | -
12PPDRtex_iso1_REV: (R)-Propane-1,2-diol transport via diffusion (extracellular to periplasm) (rev) (iso1) | (R)-Propane-1,2-diol [periplasm] → (R)-Propane-1,2-diol [extracellular space] + flux reverse coupling for R_12PPDRtex [cytosol] + rev efficiency 12PPDRtex_iso1_enzyme [cytosol] | several | - | phoE [b0241] | -
12PPDRtex_iso2: (R)-Propane-1,2-diol transport via diffusion (extracellular to periplasm) (iso2) | (R)-Propane-1,2-diol [extracellular space] → (R)-Propane-1,2-diol [periplasm] + flux forward coupling for R_12PPDRtex [cytosol] + fwd efficiency 12PPDRtex_iso2_enzyme [cytosol] | several | - | ompF [b0929] | -
12PPDRtex_iso2_REV: (R)-Propane-1,2-diol transport via diffusion (extracellular to periplasm) (rev) (iso2) | (R)-Propane-1,2-diol [periplasm] → (R)-Propane-1,2-diol [extracellular space] + flux reverse coupling for R_12PPDRtex [cytosol] + rev efficiency 12PPDRtex_iso2_enzyme [cytosol] | several | - | ompF [b0929] | -
12PPDRtex_iso3: (R)-Propane-1,2-diol transport via diffusion (extracellular to periplasm) (iso3) | (R)-Propane-1,2-diol [extracellular space] → (R)-Propane-1,2-diol [periplasm] + flux forward coupling for R_12PPDRtex [cytosol] + fwd efficiency 12PPDRtex_iso3_enzyme [cytosol] | several | - | ompN [b1377] | -
12PPDRtex_iso3_REV: (R)-Propane-1,2-diol transport via diffusion (extracellular to periplasm) (rev) (iso3) | (R)-Propane-1,2-diol [periplasm] → (R)-Propane-1,2-diol [extracellular space] + flux reverse coupling for R_12PPDRtex [cytosol] + rev efficiency 12PPDRtex_iso3_enzyme [cytosol] | several | - | ompN [b1377] | -
12PPDRtex_iso4: (R)-Propane-1,2-diol transport via diffusion (extracellular to periplasm) (iso4) | (R)-Propane-1,2-diol [extracellular space] → (R)-Propane-1,2-diol [periplasm] + flux forward coupling for R_12PPDRtex [cytosol] + fwd efficiency 12PPDRtex_iso4_enzyme [cytosol] | several | - | ompC [b2215] | -
12PPDRtex_iso4_REV: (R)-Propane-1,2-diol transport via diffusion (extracellular to periplasm) (rev) (iso4) | (R)-Propane-1,2-diol [periplasm] → (R)-Propane-1,2-diol [extracellular space] + flux reverse coupling for R_12PPDRtex [cytosol] + rev efficiency 12PPDRtex_iso4_enzyme [cytosol] | several | - | ompC [b2215] | -
PROGLYtex_iso1: L-Prolinylglycine transport via diffusion (extracellular to periplasm) (iso1) | L-Prolinylglycine [extracellular space] → L-Prolinylglycine [periplasm] + flux forward coupling for R_PROGLYtex [cytosol] + fwd efficiency PROGLYtex_iso1_enzyme [cytosol] | several | - | phoE [b0241] | -
PROGLYtex_iso1_REV: L-Prolinylglycine transport via diffusion (extracellular to periplasm) (rev) (iso1) | L-Prolinylglycine [periplasm] → L-Prolinylglycine [extracellular space] + flux reverse coupling for R_PROGLYtex [cytosol] + rev efficiency PROGLYtex_iso1_enzyme [cytosol] | several | - | phoE [b0241] | -
PROGLYtex_iso2: L-Prolinylglycine transport via diffusion (extracellular to periplasm) (iso2) | L-Prolinylglycine [extracellular space] → L-Prolinylglycine [periplasm] + flux forward coupling for R_PROGLYtex [cytosol] + fwd efficiency PROGLYtex_iso2_enzyme [cytosol] | several | - | ompF [b0929] | -
PROGLYtex_iso2_REV: L-Prolinylglycine transport via diffusion (extracellular to periplasm) (rev) (iso2) | L-Prolinylglycine [periplasm] → L-Prolinylglycine [extracellular space] + flux reverse coupling for R_PROGLYtex [cytosol] + rev efficiency PROGLYtex_iso2_enzyme [cytosol] | several | - | ompF [b0929] | -
PROGLYtex_iso3: L-Prolinylglycine transport via diffusion (extracellular to periplasm) (iso3) | L-Prolinylglycine [extracellular space] → L-Prolinylglycine [periplasm] + flux forward coupling for R_PROGLYtex [cytosol] + fwd efficiency PROGLYtex_iso3_enzyme [cytosol] | several | - | ompN [b1377] | -
PROGLYtex_iso3_REV: L-Prolinylglycine transport via diffusion (extracellular to periplasm) (rev) (iso3) | L-Prolinylglycine [periplasm] → L-Prolinylglycine [extracellular space] + flux reverse coupling for R_PROGLYtex [cytosol] + rev efficiency PROGLYtex_iso3_enzyme [cytosol] | several | - | ompN [b1377] | -
PROGLYtex_iso4: L-Prolinylglycine transport via diffusion (extracellular to periplasm) (iso4) | L-Prolinylglycine [extracellular space] → L-Prolinylglycine [periplasm] + flux forward coupling for R_PROGLYtex [cytosol] + fwd efficiency PROGLYtex_iso4_enzyme [cytosol] | several | - | ompC [b2215] | -
PROGLYtex_iso4_REV: L-Prolinylglycine transport via diffusion (extracellular to periplasm) (rev) (iso4) | L-Prolinylglycine [periplasm] → L-Prolinylglycine [extracellular space] + flux reverse coupling for R_PROGLYtex [cytosol] + rev efficiency PROGLYtex_iso4_enzyme [cytosol] | several | - | ompC [b2215] | -
F6Ptex_iso1: Fructose 6-phosphate transport via diffusion (extracellular to periplasm) (iso1) | D-Fructose 6-phosphate [extracellular space] → D-Fructose 6-phosphate [periplasm] + flux forward coupling for R_F6Ptex [cytosol] + fwd efficiency F6Ptex_iso1_enzyme [cytosol] | several | - | phoE [b0241] | -
F6Ptex_iso1_REV: Fructose 6-phosphate transport via diffusion (extracellular to periplasm) (rev) (iso1) | D-Fructose 6-phosphate [periplasm] → D-Fructose 6-phosphate [extracellular space] + flux reverse coupling for R_F6Ptex [cytosol] + rev efficiency F6Ptex_iso1_enzyme [cytosol] | several | - | phoE [b0241] | -
F6Ptex_iso2: Fructose 6-phosphate transport via diffusion (extracellular to periplasm) (iso2) | D-Fructose 6-phosphate [extracellular space] → D-Fructose 6-phosphate [periplasm] + flux forward coupling for R_F6Ptex [cytosol] + fwd efficiency F6Ptex_iso2_enzyme [cytosol] | several | - | ompF [b0929] | -
F6Ptex_iso2_REV: Fructose 6-phosphate transport via diffusion (extracellular to periplasm) (rev) (iso2) | D-Fructose 6-phosphate [periplasm] → D-Fructose 6-phosphate [extracellular space] + flux reverse coupling for R_F6Ptex [cytosol] + rev efficiency F6Ptex_iso2_enzyme [cytosol] | several | - | ompF [b0929] | -
F6Ptex_iso3: Fructose 6-phosphate transport via diffusion (extracellular to periplasm) (iso3) | D-Fructose 6-phosphate [extracellular space] → D-Fructose 6-phosphate [periplasm] + flux forward coupling for R_F6Ptex [cytosol] + fwd efficiency F6Ptex_iso3_enzyme [cytosol] | several | - | ompN [b1377] | -
F6Ptex_iso3_REV: Fructose 6-phosphate transport via diffusion (extracellular to periplasm) (rev) (iso3) | D-Fructose 6-phosphate [periplasm] → D-Fructose 6-phosphate [extracellular space] + flux reverse coupling for R_F6Ptex [cytosol] + rev efficiency F6Ptex_iso3_enzyme [cytosol] | several | - | ompN [b1377] | -